# Metabolic pathways - Paraclostridium bifermentans (part 3 of 5)
KEGG pathway pbif01100
Organism: Paraclostridium bifermentans (Prokaryotes > Bacteria > Clostridia > Paraclostridium)
Derived from the reference map by orthology, which does not show that the pathway is active here.
Only part of this genome's gene assignments is listed here.

[Citrate cycle, second carbon oxidation, 2-oxoglutarate => oxaloacetate (module M00011, partly present)]
4. Succinyl-CoA <=> Succinate. Succinyl-CoA + Acetate <=> Acetyl-CoA + Succinate (R10343, EC 2.8.3.18). Catalysed by succinyl-CoA:acetate CoA-transferase: KXZ80_05920.
5. Succinate <=> Fumarate. Reaction R02164.
6. Fumarate <=> (S)-Malate. (S)-Malate <=> Fumarate + H2O (R01082, EC 4.2.1.2). Catalysed by fumarate hydratase subunit alpha: KXZ80_02725; fumarate hydratase subunit beta: KXZ80_02730.
7. (S)-Malate <=> Oxaloacetate. Reaction R00342 or R00361.

[Biotin biosynthesis, BioW pathway, pimelate => pimeloyl-CoA => biotin (module M00577, partly present)]
1. Pimelate <=> Pimeloyl-CoA. ATP + Pimelate + CoA <=> AMP + Diphosphate + Pimeloyl-CoA (R03209, EC 6.2.1.14). Catalysed by 6-carboxyhexanoate--CoA ligase: KXZ80_10540.
2. Pimeloyl-CoA <=> 8-Amino-7-oxononanoate. Reaction R03210.
3. 8-Amino-7-oxononanoate <=> 7,8-Diaminononanoate. S-Adenosyl-L-methionine + 8-Amino-7-oxononanoate <=> S-Adenosyl-4-methylthio-2-oxobutanoate + 7,8-Diaminononanoate (R03231, EC 2.6.1.62). Catalysed by adenosylmethionine---8-amino-7-oxononanoate aminotransferase: bioA (KXZ80_06290).
4. 7,8-Diaminononanoate <=> Dethiobiotin. ATP + 7,8-Diaminononanoate + CO2 <=> ADP + Orthophosphate + Dethiobiotin (R03182, EC 6.3.3.3). Catalysed by dethiobiotin synthetase: bioD (KXZ80_06285).
5. Dethiobiotin <=> Biotin. Dethiobiotin + Sulfur donor + 2 S-Adenosyl-L-methionine + 2 e- + 2 H+ <=> Biotin + 2 L-Methionine + 2 5'-Deoxyadenosine (R01078, EC 2.8.1.6). Catalysed by biotin synthase: hydE (KXZ80_05615), bioB (KXZ80_06280).

[Molybdenum cofactor biosynthesis, GTP => molybdenum cofactor (module M00880, partly present)]
1. GTP <=> (8S)-3',8-Cyclo-7,8-dihydroguanosine 5'-triphosphate. GTP + S-Adenosyl-L-methionine + Reduced acceptor <=> (8S)-3',8-Cyclo-7,8-dihydroguanosine 5'-triphosphate + 5'-Deoxyadenosine + L-Methionine + Acceptor (R09394, EC 4.1.99.22). Catalysed by GTP 3',8-cyclase: KXZ80_07790, moaA (KXZ80_08900).
2. (8S)-3',8-Cyclo-7,8-dihydroguanosine 5'-triphosphate <=> Precursor Z. (8S)-3',8-Cyclo-7,8-dihydroguanosine 5'-triphosphate + H2O <=> Precursor Z + Diphosphate (R11372, EC 4.6.1.17). Catalysed by cyclic pyranopterin monophosphate synthase: moaC (KXZ80_04850).
3. Precursor Z <=> Molybdopterin. Reaction R09395.
4. Molybdopterin <=> Adenylated molybdopterin. ATP + Molybdopterin <=> Diphosphate + Adenylated molybdopterin (R09726, EC 2.7.7.75). Catalysed by molybdopterin adenylyltransferase: KXZ80_08905.
5. Adenylated molybdopterin <=> Molybdoenzyme molybdenum cofactor. Adenylated molybdopterin + Molybdate <=> Molybdoenzyme molybdenum cofactor + AMP + H2O (R09735, EC 2.10.1.1). Catalysed by molybdopterin molybdotransferase: KXZ80_04815.

[Pyrimidine deoxyribonucleotide biosynthesis, UDP => dTTP (module M00938, partly present)]
1. UDP <=> dUDP. Reaction R02018 (nrdE, KXZ80_12385, nrdF), as in step 7 of module M00053.
2. dUDP <=> dUTP. Reaction R02331.
3. dUTP <=> dUMP. dUTP + H2O <=> dUMP + Diphosphate (R02100, EC 3.6.1.23). Catalysed by dUTP diphosphatase: KXZ80_06795.
4. dUMP <=> dTMP. 5,10-Methylenetetrahydrofolate + dUMP + NADPH + H+ <=> Tetrahydrofolate + dTMP + NADP+ (R06613, EC 2.1.1.148). Catalysed by thymidylate synthase (FAD): thyX (KXZ80_00485).
5. dTMP <=> dTDP. ATP + dTMP <=> ADP + dTDP (R02094, EC 2.7.4.9). Catalysed by dTMP kinase: KXZ80_00895.
6. dTDP <=> dTTP. Reaction R02093.

[Adenine ribonucleotide degradation, AMP => Urate (module M00958, partly present)]
1. AMP <=> IMP. Reaction R00181.
2. IMP <=> Inosine. IMP + H2O <=> Inosine + Orthophosphate (R01126, EC 3.1.3.5). Catalysed by 5'/3'-nucleotidase: surE (KXZ80_08630); 2',3'-cyclic-nucleotide 2'-phosphodiesterase / 3'-nucleotidase / 5'-nucleotidase: KXZ80_06885.
3. From the substrate of step 1: AMP <=> Adenosine. AMP + H2O <=> Adenosine + Orthophosphate (R00183, EC 3.1.3.5). Catalysed by 5'/3'-nucleotidase: surE; 2',3'-cyclic-nucleotide 2'-phosphodiesterase / 3'-nucleotidase / 5'-nucleotidase: KXZ80_06885.
4. Adenosine <=> Inosine. Adenosine + H2O <=> Inosine + Ammonia (R01560, EC 3.5.4.4). Catalysed by adenosine deaminase: KXZ80_07365; purine-nucleoside/S-methyl-5'-thioadenosine phosphorylase / adenosine deaminase: pgeF (KXZ80_13075).
5. Inosine <=> Hypoxanthine. Inosine + Orthophosphate <=> Hypoxanthine + alpha-D-Ribose 1-phosphate (R01863, EC 2.4.2.1). Catalysed by purine-nucleoside phosphorylase: KXZ80_08495, KXZ80_12575; purine-nucleoside phosphorylase: deoD (KXZ80_04565); purine-nucleoside/S-methyl-5'-thioadenosine phosphorylase / adenosine deaminase: pgeF.
6. Hypoxanthine <=> Xanthine. Reaction R01768 or R01769.
7. Xanthine <=> Urate. Reaction R02103 or R02107.

[C10-C20 isoprenoid biosynthesis, bacteria (module M00364, partly present)]
1. Dimethylallyl diphosphate + Isopentenyl diphosphate <=> Geranyl diphosphate. Dimethylallyl diphosphate + Isopentenyl diphosphate <=> Diphosphate + Geranyl diphosphate (R01658, EC 2.5.1.1). Catalysed by geranylgeranyl diphosphate synthase, type II: KXZ80_12660.
2. Geranyl diphosphate + Isopentenyl diphosphate <=> trans,trans-Farnesyl diphosphate. Geranyl diphosphate + Isopentenyl diphosphate <=> Diphosphate + trans,trans-Farnesyl diphosphate (R02003, EC 2.5.1.10). Catalysed by geranylgeranyl diphosphate synthase, type II: KXZ80_12660.
3. trans,trans-Farnesyl diphosphate + Isopentenyl diphosphate <=> Geranylgeranyl diphosphate. trans,trans-Farnesyl diphosphate + Isopentenyl diphosphate <=> Diphosphate + Geranylgeranyl diphosphate (R02061, EC 2.5.1.29). Catalysed by geranylgeranyl diphosphate synthase, type II: KXZ80_12660.

[Adenine ribonucleotide biosynthesis, IMP => ADP,ATP (module M00049, partly present)]
1. IMP <=> N6-(1,2-Dicarboxyethyl)-AMP. GTP + IMP + L-Aspartate <=> GDP + Orthophosphate + N6-(1,2-Dicarboxyethyl)-AMP (R01135, EC 6.3.4.4). Catalysed by adenylosuccinate synthase: KXZ80_15930.
2. N6-(1,2-Dicarboxyethyl)-AMP <=> AMP. N6-(1,2-Dicarboxyethyl)-AMP <=> Fumarate + AMP (R01083, EC 4.3.2.2). Catalysed by adenylosuccinate lyase: purB.
3. AMP <=> ADP. ATP + AMP <=> 2 ADP (R00127, EC 2.7.4.3). Catalysed by adenylate kinase: KXZ80_00685.
4. ADP <=> ATP. Reaction R00331.

[Guanine ribonucleotide degradation, GMP => Urate (module M00959, partly present)]
1. GMP <=> Guanosine. GMP + H2O <=> Guanosine + Orthophosphate (R01227, EC 3.1.3.5). Catalysed by 5'/3'-nucleotidase: surE; 2',3'-cyclic-nucleotide 2'-phosphodiesterase / 3'-nucleotidase / 5'-nucleotidase: KXZ80_06885.
2. Guanosine <=> Guanine. Guanosine + Orthophosphate <=> Guanine + alpha-D-Ribose 1-phosphate (R02147, EC 2.4.2.1). Catalysed by purine-nucleoside phosphorylase: KXZ80_08495, KXZ80_12575; purine-nucleoside phosphorylase: deoD; purine-nucleoside/S-methyl-5'-thioadenosine phosphorylase / adenosine deaminase: pgeF.
3. Guanine <=> Xanthine. Guanine + H2O <=> Xanthine + Ammonia (R01676, EC 3.5.4.3). Catalysed by guanine deaminase: KXZ80_10370.
4. Xanthine <=> Urate. Reaction R02103 or R02107.

[Pantothenate biosynthesis, 2-oxoisovalerate/spermine => pantothenate (module M00913, partly present)]
1. 3-Methyl-2-oxobutanoic acid <=> 2-Dehydropantoate. 5,10-Methylenetetrahydrofolate + 3-Methyl-2-oxobutanoic acid + H2O <=> Tetrahydrofolate + 2-Dehydropantoate (R01226, EC 2.1.2.11). Catalysed by 3-methyl-2-oxobutanoate hydroxymethyltransferase: panB (KXZ80_05160).
2. 2-Dehydropantoate <=> (R)-Pantoate. Reaction R02472.
3. New starting compound: Spermine <=> 3-Aminopropanal. Reaction R09076.
4. 3-Aminopropanal <=> beta-Alanine. 3-Aminopropanal + NAD+ + H2O <=> beta-Alanine + NADH + H+ (R00904, EC 1.2.1.3). Catalysed by aldehyde dehydrogenase (NAD+): KXZ80_04545.
5. (R)-Pantoate + beta-Alanine <=> Pantothenate. ATP + (R)-Pantoate + beta-Alanine <=> AMP + Diphosphate + Pantothenate (R02473, EC 6.3.2.1). Catalysed by pantoate--beta-alanine ligase: panC (KXZ80_05165).

[Ornithine-ammonia cycle (module M00978, partly present)]
1. Ammonia <=> L-Glutamine. ATP + L-Glutamate + Ammonia <=> ADP + Orthophosphate + L-Glutamine (R00253, EC 6.3.1.2). Catalysed by glutamine synthetase: KXZ80_11565.
2. L-Glutamine <=> Carbamoyl phosphate. Reaction R00575 (carB, carA), as in step 1 of module M00051.
3. Carbamoyl phosphate <=> L-Citrulline. Carbamoyl phosphate + L-Ornithine <=> Orthophosphate + L-Citrulline (R01398, EC 2.1.3.3). Catalysed by ornithine carbamoyltransferase: argF (KXZ80_04555), argF (KXZ80_10685).
4. L-Citrulline <=> N-(L-Arginino)succinate. Reaction R01954.
5. N-(L-Arginino)succinate <=> L-Arginine. Reaction R01086.
6. L-Arginine <=> CO2 + Ammonia. Reaction R13308.

[Methionine degradation (module M00035, partly present)]
1. L-Methionine <=> S-Adenosyl-L-methionine. Orthophosphate + Diphosphate + S-Adenosyl-L-methionine <=> ATP + L-Methionine + H2O (R00177, EC 2.5.1.6). Catalysed by S-adenosylmethionine synthetase: metK (KXZ80_04605), metK (KXZ80_15085).
2. S-Adenosyl-L-methionine <=> S-Adenosyl-L-homocysteine. S-Adenosyl-L-methionine + DNA cytosine <=> S-Adenosyl-L-homocysteine + 5-Methylcytosine in DNA (R04858, EC 2.1.1.37). Catalysed by DNA (cytosine-5)-methyltransferase 1: dcm (KXZ80_17510).
3. S-Adenosyl-L-homocysteine <=> L-Homocysteine. Reaction R00192.
4. L-Serine + L-Homocysteine <=> L-Cystathionine. Reaction R01290.

[Propanoyl-CoA metabolism, propanoyl-CoA => succinyl-CoA (module M00741, partly present)]
1. Propanoyl-CoA <=> (S)-Methylmalonyl-CoA. Reaction R01859.
2. (S)-Methylmalonyl-CoA <=> (R)-Methylmalonyl-CoA. (R)-Methylmalonyl-CoA <=> (S)-Methylmalonyl-CoA (R02765, EC 5.1.99.1). Catalysed by methylmalonyl-CoA/ethylmalonyl-CoA epimerase: mce (KXZ80_05940).
3. (R)-Methylmalonyl-CoA <=> Succinyl-CoA (R00833, EC 5.4.99.2). Catalysed by methylmalonyl-CoA mutase, N-terminal domain: KXZ80_05925; methylmalonyl-CoA mutase, C-terminal domain: KXZ80_05930.

[Glycogen degradation, glycogen => glucose-6P (module M00855, partly present)]
1. Starch <=> D-Glucose 1-phosphate. Starch + Orthophosphate <=> Amylose + D-Glucose 1-phosphate (R02111, EC 2.4.1.1). Catalysed by glycogen phosphorylase: KXZ80_14995.
2. D-Glucose 1-phosphate <=> D-Glucose 6-phosphate (R08639, EC 5.4.2.2). Catalysed by phosphoglucomutase: KXZ80_13510.

[UDP-L-FucNAc biosynthesis, UDP-GlcNAc => UDP-L-FucNAc (module M00923, partly present)]
1. UDP-N-acetyl-alpha-D-glucosamine <=> UDP-2-acetamido-2,6-dideoxy-beta-L-arabino-hexos-4-ulose. UDP-N-acetyl-alpha-D-glucosamine <=> UDP-2-acetamido-2,6-dideoxy-beta-L-arabino-hexos-4-ulose + H2O (R09697, EC 4.2.1.115). Catalysed by UDP-N-acetylglucosamine 4,6-dehydratase: pseB (KXZ80_05450), KXZ80_09585.
2. UDP-2-acetamido-2,6-dideoxy-beta-L-arabino-hexos-4-ulose <=> UDP-2-acetamido-2,6-dideoxy-beta-L-lyxo-4-hexulose. Reaction R12553.
3. UDP-2-acetamido-2,6-dideoxy-beta-L-lyxo-4-hexulose <=> UDP-2-acetamido-2,6-dideoxy-beta-L-talose. Reaction R12552.
4. UDP-2-acetamido-2,6-dideoxy-beta-L-talose <=> UDP-N-acetyl-beta-L-fucosamine (R10676, EC 5.1.3.28). Catalysed by UDP-N-acetyl-L-fucosamine synthase: wecB (KXZ80_09590).

[Further reactions]
* Acetaldehyde <=> Acetyl-CoA. Acetaldehyde + CoA + NAD+ <=> Acetyl-CoA + NADH + H+ (R00228, EC 1.2.1.10). Catalysed by acetaldehyde dehydrogenase (acetylating): KXZ80_05240; acetaldehyde dehydrogenase / alcohol dehydrogenase: adhE (KXZ80_02450), adhE (KXZ80_14270).
* Pyruvate <=> Phosphoenolpyruvate. ATP + Pyruvate + Orthophosphate <=> AMP + Phosphoenolpyruvate + Diphosphate (R00206, EC 2.7.9.1). Catalysed by pyruvate, orthophosphate dikinase: ppdK (KXZ80_03705).
* Pyruvate <=> Oxaloacetate. ATP + Pyruvate + HCO3- <=> ADP + Orthophosphate + Oxaloacetate (R00344, EC 6.4.1.1). Catalysed by pyruvate carboxylase: KXZ80_03935.
* (2S)-Ethylmalonyl-CoA <=> (2R)-Ethylmalonyl-CoA (R09979, EC 5.1.99.1). Catalysed by methylmalonyl-CoA/ethylmalonyl-CoA epimerase: mce.
* 2-Oxoglutarate <=> L-Glutamate. L-Glutamate + NADP+ + H2O <=> 2-Oxoglutarate + Ammonia + NADPH + H+ (R00248, EC 1.4.1.13). Catalysed by glutamate synthase (NADPH) small chain: KXZ80_02095, gltA (KXZ80_10175), KXZ80_11625.
* D-Erythrose 4-phosphate + Glycerone phosphate <=> Sedoheptulose 1,7-bisphosphate. Sedoheptulose 1,7-bisphosphate <=> Glycerone phosphate + D-Erythrose 4-phosphate (R01829, EC 4.1.2.13). Catalysed by fructose-bisphosphate aldolase, class II: fba.
* 5'-Methylthioadenosine <=> 5-Methylthio-D-ribose. 5'-Methylthioadenosine + H2O <=> Adenine + 5-Methylthio-D-ribose (R01401, EC 3.2.2.9). Catalysed by adenosylhomocysteine nucleosidase: KXZ80_06835, KXZ80_12970.
* 5'-Methylthioadenosine <=> S-Methyl-5-thio-D-ribose 1-phosphate. 5'-Methylthioadenosine + Orthophosphate <=> Adenine + S-Methyl-5-thio-D-ribose 1-phosphate (R01402, EC 2.4.2.28). Catalysed by purine-nucleoside/S-methyl-5'-thioadenosine phosphorylase / adenosine deaminase: pgeF.
* trans-Anhydromevalonate 5-phosphate <=> Isopentenyl phosphate. trans-Anhydromevalonate 5-phosphate <=> Isopentenyl phosphate + CO2 (R12895, EC 4.1.1.126). Catalysed by flavin prenyltransferase: KXZ80_09870.
* L-Histidinol phosphate <=> L-Histidinol. L-Histidinol phosphate + H2O <=> L-Histidinol + Orthophosphate (R03013, EC 3.1.3.15). Catalysed by histidinol-phosphatase (PHP family): KXZ80_02995.
* Glycine <=> L-Serine. 5,10-Methylenetetrahydrofolate + Glycine + H2O <=> Tetrahydrofolate + L-Serine (R00945, EC 2.1.2.1). Catalysed by glycine hydroxymethyltransferase: KXZ80_13545.
* D-Glycerate <=> 2-Phospho-D-glycerate. D-Glycerate + ATP <=> 2-Phospho-D-glycerate + ADP (R08572, EC 2.7.1.165). Catalysed by glycerate 2-kinase: KXZ80_01875.
* alpha-D-Glucose 6-phosphate <=> beta-D-Glucose 6-phosphate (R02739, EC 5.3.1.9). Catalysed by glucose-6-phosphate isomerase: KXZ80_01625.
* Uridine <=> alpha-D-Ribose 1-phosphate. Uridine + Orthophosphate <=> Uracil + alpha-D-Ribose 1-phosphate (R01876, EC 2.4.2.2). Catalysed by pyrimidine-nucleoside phosphorylase: KXZ80_08505, KXZ80_12570.
* 4-Hydroxy-3-polyprenylbenzoate <=> 2-Polyprenylphenol. 2-Polyprenylphenol + CO2 <=> 4-Hydroxy-3-polyprenylbenzoate (R04985, EC 4.1.1.98). Catalysed by flavin prenyltransferase: KXZ80_09870.
* N6-Acetyl-LL-2,6-diaminoheptanedioate <=> LL-2,6-Diaminoheptanedioate. N6-Acetyl-LL-2,6-diaminoheptanedioate + H2O <=> Acetate + LL-2,6-Diaminoheptanedioate (R02733, EC 3.5.1.47). Catalysed by N-acetyldiaminopimelate deacetylase: KXZ80_01815.
* UDP-glucose <=> UDP-glucuronate. UDP-glucose + H2O + 2 NAD+ <=> UDP-glucuronate + 2 NADH + 2 H+ (R00286, EC 1.1.1.22). Catalysed by UDPglucose 6-dehydrogenase: KXZ80_12080.
* 2,3,4,5-Tetrahydrodipicolinate <=> N-Succinyl-2-L-amino-6-oxoheptanedioate. Succinyl-CoA + 2,3,4,5-Tetrahydrodipicolinate + H2O <=> CoA + N-Succinyl-2-L-amino-6-oxoheptanedioate (R04365, EC 2.3.1.117). Catalysed by 2,3,4,5-tetrahydropyridine-2,6-dicarboxylate N-succinyltransferase: dapD (KXZ80_04785).
* L-Cystathionine <=> L-Homocysteine. L-Cystathionine + H2O <=> L-Homocysteine + Ammonia + Pyruvate (R01286, EC 4.4.1.13). Catalysed by cysteine-S-conjugate beta-lyase: KXZ80_02385, KXZ80_04235, KXZ80_08765.
* Nicotinate D-ribonucleotide <=> Deamino-NAD+. ATP + Nicotinate D-ribonucleotide <=> Diphosphate + Deamino-NAD+ (R03005, EC 2.7.7.18). Catalysed by nicotinate-nucleotide adenylyltransferase: nadD (KXZ80_03265).
* Deamino-NAD+ <=> NAD+. ATP + Deamino-NAD+ + Ammonia <=> AMP + Diphosphate + NAD+ (R00189, EC 6.3.1.5). Catalysed by NAD+ synthase: nadE (KXZ80_13690).
* D-Fructose 6-phosphate <=> D-Mannose 6-phosphate. D-Mannose 6-phosphate <=> D-Fructose 6-phosphate (R00772, EC 5.3.1.8). Catalysed by mannose-6-phosphate isomerase: manA (KXZ80_13410).
* Oxaloacetate <=> L-Aspartate. L-Aspartate + 2-Oxoglutarate <=> Oxaloacetate + L-Glutamate (R00355, EC 2.6.1.1). Catalysed by aspartate aminotransferase: KXZ80_00800, KXZ80_00925, KXZ80_08775, KXZ80_11590.
* CO2 <=> Formylmethanofuran. Formylmethanofuran + 2 Oxidized ferredoxin + H2O <=> Methanofuran + 2 Reduced ferredoxin + CO2 + 2 H+ (R03015, EC 1.2.7.12). Catalysed by formylmethanofuran dehydrogenase subunit E: KXZ80_09450.
* Anthraniloyl-CoA <=> 2-Methylquinolin-4-ol. Anthraniloyl-CoA + 2 Malonyl-CoA <=> 2-Methylquinolin-4-ol + 3 CO2 + 3 CoA (R12049, EC 2.3.1.-). Catalysed by acyl carrier protein: acpP (KXZ80_02900), acpP (KXZ80_12735).
* Nitrogen <=> Ammonia. 16 ATP + Nitrogen + 8 Reduced ferredoxin + 8 H+ + 16 H2O <=> 16 Orthophosphate + 16 ADP + 8 Oxidized ferredoxin + 2 Ammonia + Hydrogen (R05185, EC 1.18.6.1). Catalysed by nitrogenase iron protein NifH: KXZ80_04620.
* Acetyl-CoA <=> 5-Methyl-5,6,7,8-tetrahydromethanopterin. Acetyl-CoA + 5,6,7,8-Tetrahydromethanopterin <=> CoA + 5-Methyl-5,6,7,8-tetrahydromethanopterin + CO (R09096). Catalysed by acetyl-CoA decarbonylase/synthase, CODH/ACS complex subunit delta: KXZ80_13915; acetyl-CoA decarbonylase/synthase, CODH/ACS complex subunit gamma: KXZ80_13910.
* Thiamin monophosphate <=> Thiamine. Thiamin monophosphate + H2O <=> Thiamine + Orthophosphate (R02135, EC 3.1.3.100). Catalysed by ribosome biogenesis GTPase / thiamine phosphate phosphatase: rsgA (KXZ80_12845).
* Thiamine <=> Thiamin diphosphate. ATP + Thiamine <=> AMP + Thiamin diphosphate (R00619, EC 2.7.6.2). Catalysed by thiamine pyrophosphokinase: KXZ80_12835.
* 2-trans,6-trans-Farnesal <=> Farnesoic acid. 2-trans,6-trans-Farnesal + NAD+ + H2O <=> Farnesoic acid + NADH + H+ (R08146, EC 1.2.1.3). Catalysed by aldehyde dehydrogenase (NAD+): KXZ80_04545.
* 5,6-Dihydrouracil <=> 3-Ureidopropionate. 5,6-Dihydrouracil + H2O <=> 3-Ureidopropionate (R02269, EC 3.5.2.2). Catalysed by dihydropyrimidinase: hydA (KXZ80_02080).
* (R)-5,6-Dihydrothymine <=> (R)-3-Ureidoisobutyrate. (R)-5,6-Dihydrothymine + H2O <=> (R)-3-Ureidoisobutyrate (R03055, EC 3.5.2.2). Catalysed by dihydropyrimidinase: hydA.
* (S)-Allantoin <=> Allantoate. (S)-Allantoin + H2O <=> Allantoate (R02425, EC 3.5.2.5). Catalysed by allantoinase: pyrC (KXZ80_09880).
* L-Threonine <=> 2-Oxobutanoate. L-Threonine <=> 2-Oxobutanoate + Ammonia (R00996, EC 4.3.1.19). Catalysed by threonine dehydratase: ilvA (KXZ80_03285).
* (Gal)1 (GlcNAc)2 (S)1 <=> (Gal)1 (GlcNAc)1 (S)1. G13074 + H2O <=> G01391 + N-Acetyl-D-glucosamine (R07809, EC 3.2.1.52). Catalysed by hexosaminidase: KXZ80_07010.
* (Gal)1 (GlcNAc)2 (S)2 <=> (Gal)1 (GlcNAc)1 (S)1. G13073 + H2O <=> G01391 + N-Acetyl-D-glucosamine 6-sulfate (R07810, EC 3.2.1.52). Catalysed by hexosaminidase: KXZ80_07010.
* S-Adenosyl-L-homocysteine <=> S-Ribosyl-L-homocysteine. S-Adenosyl-L-homocysteine + H2O <=> S-Ribosyl-L-homocysteine + Adenine (R00194, EC 3.2.2.9). Catalysed by adenosylhomocysteine nucleosidase: KXZ80_06835, KXZ80_12970.
* 2,4-Bis(acetamido)-2,4,6-trideoxy-beta-L-altropyranose <=> Pseudaminic acid. 2,4-Bis(acetamido)-2,4,6-trideoxy-beta-L-altropyranose + Phosphoenolpyruvate + H2O <=> Pseudaminic acid + Orthophosphate (R09841, EC 2.5.1.97). Catalysed by pseudaminic acid synthase: pseI (KXZ80_05435).
* L-Arginine <=> L-Ornithine + Urea. L-Arginine + H2O <=> L-Ornithine + Urea (R00551, EC 3.5.3.1). Catalysed by arginase: rocF (KXZ80_03065).
* L-Tyrosine <=> 3-(4-Hydroxyphenyl)pyruvate. L-Tyrosine + 2-Oxoglutarate <=> 3-(4-Hydroxyphenyl)pyruvate + L-Glutamate (R00734, EC 2.6.1.1). Catalysed by aspartate aminotransferase: KXZ80_00800, KXZ80_00925, KXZ80_08775, KXZ80_11590.
* L-Aspartate <=> beta-Alanine. L-Aspartate <=> beta-Alanine + CO2 (R00489, EC 4.1.1.15). Catalysed by glutamate decarboxylase: KXZ80_02465, KXZ80_02475, KXZ80_02485.
* Ascorbate <=> L-Ascorbate 6-phosphate. Protein N(pi)-phospho-L-histidine + Ascorbate <=> Protein histidine + L-Ascorbate 6-phosphate (R07671, EC 2.7.1.194). Catalysed by ascorbate PTS system EIIA or EIIAB component: KXZ80_04685; ascorbate PTS system EIIB component: KXZ80_04690; ascorbate PTS system EIIC component: KXZ80_04695.
* Dimethylamine <=> 2-(Methylthio)ethanesulfonate. Dimethylamine + Coenzyme M <=> 2-(Methylthio)ethanesulfonate + Methylamine (R09999, EC 2.1.1.247, 2.1.1.249). Catalysed by dimethylamine corrinoid protein: KXZ80_10810.
* L-Serine <=> Pyruvate. L-Serine <=> Pyruvate + Ammonia (R00220, EC 4.3.1.17, 4.3.1.19). Catalysed by L-serine dehydratase: sdaAB (KXZ80_03295), sdaAA (KXZ80_03300); threonine dehydratase: ilvA.
* 8-Amino-7-(carboxyamino)nonanoate <=> Dethiobiotin. 8-Amino-7-(carboxyamino)nonanoate + ATP <=> Dethiobiotin + ADP + Orthophosphate (R12934, EC 6.3.3.3). Catalysed by dethiobiotin synthetase: bioD.
* UMP <=> UDP. ATP + UMP <=> ADP + UDP (R00158, EC 2.7.4.22). Catalysed by uridylate kinase: pyrH (KXZ80_11295).
* Glycerone <=> Glycerone phosphate. ATP + Glycerone <=> ADP + Glycerone phosphate (R01011, EC 2.7.1.29). Catalysed by triose/dihydroxyacetone kinase / FAD-AMP lyase (cyclizing): dhaK (KXZ80_02440).
* N4-Acetylaminobutanal <=> 4-Acetamidobutanoate. N4-Acetylaminobutanal + NAD+ + H2O <=> 4-Acetamidobutanoate + NADH + H+ (R05050, EC 1.2.1.3). Catalysed by aldehyde dehydrogenase (NAD+): KXZ80_04545.
* (S)-1-Pyrroline-5-carboxylate <=> L-Proline. L-Proline + NADP+ <=> (S)-1-Pyrroline-5-carboxylate + NADPH + H+ (R01251, EC 1.5.1.2). Catalysed by pyrroline-5-carboxylate reductase: proC (KXZ80_09525), proC (KXZ80_10200).
* Sulfite <=> Hydrogen sulfide. Hydrogen sulfide + 3 NADP+ + 3 H2O <=> Sulfite + 3 NADPH + 3 H+ (R00858, EC 1.8.1.2). Catalysed by anaerobic sulfite reductase subunit C: asrC (KXZ80_16630), asrC (KXZ80_16715); anaerobic sulfite reductase subunit A: asrA (KXZ80_16620), asrA (KXZ80_16725); anaerobic sulfite reductase subunit B: asrB (KXZ80_16625), asrB (KXZ80_16720).
* 1-Acyl-sn-glycerol 3-phosphate <=> Phosphatidate. Phosphatidate + CoA <=> 1-Acyl-sn-glycerol 3-phosphate + Acyl-CoA (R02241, EC 2.3.1.51). Catalysed by 1-acyl-sn-glycerol-3-phosphate acyltransferase: KXZ80_07795, KXZ80_07965.
* dTDP-4-dehydro-beta-L-rhamnose <=> dTDP-L-rhamnose. dTDP-L-rhamnose + NADP+ <=> dTDP-4-dehydro-beta-L-rhamnose + NADPH + H+ (R02777, EC 1.1.1.133). Catalysed by dTDP-4-dehydrorhamnose reductase: KXZ80_09595.
* Octanoyl-[acp] <=> [Glycine cleavage system H]-N6-octanoyl-L-lysine. Octanoyl-[acp] + Glycine cleavage system H <=> [Glycine cleavage system H]-N6-octanoyl-L-lysine + Acyl-carrier protein (R12428, EC 2.3.1.181). Catalysed by lipoyl(octanoyl) transferase: KXZ80_13875.
* 2,5-Dioxopentanoate <=> 2-Oxoglutarate. 2,5-Dioxopentanoate + NADP+ + H2O <=> 2-Oxoglutarate + NADPH + H+ (R00264, EC 1.2.1.3). Catalysed by aldehyde dehydrogenase (NAD+): KXZ80_04545.
* (S)-1-Pyrroline-5-carboxylate <=> L-Proline. L-Proline + NAD+ <=> (S)-1-Pyrroline-5-carboxylate + NADH + H+ (R01248, EC 1.5.1.2). Catalysed by pyrroline-5-carboxylate reductase: proC.
* O-Phospho-L-serine <=> L-Serine. O-Phospho-L-serine + H2O <=> L-Serine + Orthophosphate (R00582, EC 3.1.3.3). Catalysed by phosphoserine phosphatase: KXZ80_07985.
* Chorismate <=> Prephenate (R01715, EC 5.4.99.5). Catalysed by chorismate mutase: aroH (KXZ80_07975).
* Phenylpyruvate <=> L-Phenylalanine. L-Phenylalanine + 2-Oxoglutarate <=> Phenylpyruvate + L-Glutamate (R00694, EC 2.6.1.1). Catalysed by aspartate aminotransferase: KXZ80_00800, KXZ80_00925, KXZ80_08775, KXZ80_11590.
* L-Glutamate <=> 4-Aminobutanoate. L-Glutamate <=> 4-Aminobutanoate + CO2 (R00261, EC 4.1.1.15). Catalysed by glutamate decarboxylase: KXZ80_02465, KXZ80_02475, KXZ80_02485.
* alpha-D-Glucose 6-phosphate <=> D-Glucose 1-phosphate. D-Glucose 1-phosphate <=> alpha-D-Glucose 6-phosphate (R00959, EC 5.4.2.2). Catalysed by phosphoglucomutase: KXZ80_13510.
* Phosphatidate <=> CDP-diacylglycerol. CTP + Phosphatidate <=> Diphosphate + CDP-diacylglycerol (R01799, EC 2.7.7.41). Catalysed by phosphatidate cytidylyltransferase: KXZ80_11275.
* UDP-2-acetamido-4-dehydro-2,6-dideoxyglucose <=> UDP-2-acetamido-4-amino-2,4,6-trideoxy-D-galactose. UDP-2-acetamido-4-dehydro-2,6-dideoxyglucose + L-Glutamate <=> UDP-2-acetamido-4-amino-2,4,6-trideoxy-D-galactose + 2-Oxoglutarate (R13442, EC 2.6.1.-). Catalysed by UDP-4-amino-4,6-dideoxy-N-acetyl-beta-L-altrosamine / UDP-2-acetamido-4-dehydro-2,6-dideoxyglucose transaminase: KXZ80_12095.
* CO <=> Acetyl-CoA. Acetyl-CoA + Tetrahydrosarcinapterin <=> CoA + 5-Methyl-H4SPT + CO (R10219). Catalysed by acetyl-CoA decarbonylase/synthase, CODH/ACS complex subunit delta: KXZ80_13915; acetyl-CoA decarbonylase/synthase, CODH/ACS complex subunit gamma: KXZ80_13910.
* Nitrite <=> Ammonia. Ammonia + 2 H2O + 6 Oxidized ferredoxin <=> Nitrite + 6 Reduced ferredoxin + 6 H+ (R00790, EC 1.7.7.1). Catalysed by ferredoxin-nitrite reductase: KXZ80_09295.
* UDP-N-acetyl-alpha-D-glucosamine <=> UDP-N-acetyl-D-mannosamine (R00420, EC 5.1.3.14). Catalysed by UDP-N-acetylglucosamine 2-epimerase (non-hydrolysing): wecB (KXZ80_02830), wecB, wecB (KXZ80_13445).
* Ubiquinone + NADH + H+ => Ubiquinol + NAD+. Ubiquinone + NADH + H+ + 4 H+ <=> Ubiquinol + NAD+ + 4 H+ (R11945, EC 7.1.1.2). Catalysed by NADH-quinone oxidoreductase subunit E: KXZ80_01385; NADH-quinone oxidoreductase subunit F: KXZ80_01380; NADH-quinone oxidoreductase subunit G: KXZ80_01375, KXZ80_16755.
* D-Ribose 5-phosphate <=> 5-Phospho-alpha-D-ribose 1-diphosphate. ATP + D-Ribose 5-phosphate <=> AMP + 5-Phospho-alpha-D-ribose 1-diphosphate (R01049, EC 2.7.6.1). Catalysed by ribose-phosphate pyrophosphokinase: KXZ80_01030.
* D-Ribose 5-phosphate + D-Glyceraldehyde 3-phosphate + L-Glutamine <=> Pyridoxal phosphate. D-Ribose 5-phosphate + D-Glyceraldehyde 3-phosphate + L-Glutamine <=> Pyridoxal phosphate + L-Glutamate + 3 H2O + Orthophosphate (R10089, EC 4.3.3.6). Catalysed by pyridoxal 5'-phosphate synthase pdxS subunit: pdxS (KXZ80_09510).
* 2-Oxoadipate <=> Glutaryl-CoA. 2-Oxoadipate + CoA + NAD+ <=> Glutaryl-CoA + CO2 + NADH + H+ (R01933, EC 1.2.1.-). Catalysed by dihydrolipoyl dehydrogenase: lpdA.
* Malonyl-[acyl-carrier protein] + Hexadecanoyl-[acp] <=> 3-Oxostearoyl-[acp]. Hexadecanoyl-[acp] + Malonyl-[acyl-carrier protein] <=> 3-Oxostearoyl-[acp] + Acyl-carrier protein + CO2 (R07762, EC 2.3.1.179). Catalysed by 3-oxoacyl-[acyl-carrier-protein] synthase II: fabF.
* 3-Oxostearoyl-[acp] <=> (3R)-3-Hydroxyoctadecanoyl-[acyl-carrier protein]. 3-Oxostearoyl-[acp] + NADPH + H+ <=> (3R)-3-Hydroxyoctadecanoyl-[acyl-carrier protein] + NADP+ (R07763, EC 1.1.1.100). Catalysed by 3-oxoacyl-[acyl-carrier protein] reductase: fabG.
* (3R)-3-Hydroxyoctadecanoyl-[acyl-carrier protein] <=> (2E)-Octadecenoyl-[acp]. (3R)-3-Hydroxyoctadecanoyl-[acyl-carrier protein] <=> (2E)-Octadecenoyl-[acp] + H2O (R07764, EC 2.3.1.-, 4.2.1.-). Catalysed by 3-hydroxyacyl-[acyl-carrier-protein] dehydratase: fabZ.
* (2E)-Octadecenoyl-[acp] <=> Octadecanoyl-[acyl-carrier protein]. (2E)-Octadecenoyl-[acp] + NADH + H+ <=> Octadecanoyl-[acyl-carrier protein] + NAD+ (R07765, EC 1.3.1.9). Catalysed by enoyl-[acyl-carrier protein] reductase II: fabK.
* CoA <=> Acyl-carrier protein. CoA + Apo-[acyl-carrier protein] <=> Adenosine 3',5'-bisphosphate + Acyl-carrier protein (R01625, EC 2.7.8.7). Catalysed by holo-[acyl-carrier protein] synthase: acpS (KXZ80_01230).
* Propanoyl-CoA <=> Propanoyl phosphate. Propanoyl-CoA + Orthophosphate <=> Propanoyl phosphate + CoA (R00921, EC 2.3.1.8). Catalysed by putative phosphotransacetylase: KXZ80_13235.
* L-Glutamate <=> L-Glutamine. L-Glutamine + H2O <=> L-Glutamate + Ammonia (R00256, EC 3.5.1.2, 6.3.5.5). Catalysed by glutaminase: glsA (KXZ80_08235), glsA (KXZ80_14155); carbamoyl-phosphate synthase large subunit: carB; carbamoyl-phosphate synthase small subunit: carA.
* L-Glutamate <=> D-Glutamate (R00260, EC 5.1.1.3). Catalysed by glutamate racemase: murI (KXZ80_15415).
* 2-Oxoglutarate <=> L-Glutamate. 2 L-Glutamate + NADP+ <=> L-Glutamine + 2-Oxoglutarate + NADPH + H+ (R00114, EC 1.4.1.13). Catalysed by glutamate synthase (NADPH) small chain: KXZ80_02095, gltA, KXZ80_11625.
* 2-Oxoglutarate <=> L-Glutamate. L-Glutamate + NAD+ + H2O <=> 2-Oxoglutarate + Ammonia + NADH + H+ (R00243, EC 1.4.1.2). Catalysed by glutamate dehydrogenase: KXZ80_14940, KXZ80_16635.
* (4R)-4-Hydroxy-2-oxoglutarate <=> L-erythro-4-Hydroxyglutamate. L-erythro-4-Hydroxyglutamate + 2-Oxoglutarate <=> (4R)-4-Hydroxy-2-oxoglutarate + L-Glutamate (R05052, EC 2.6.1.1). Catalysed by aspartate aminotransferase: KXZ80_00800, KXZ80_00925, KXZ80_08775, KXZ80_11590.
* Pyridoxine <=> Pyridoxine phosphate. ATP + Pyridoxine <=> ADP + Pyridoxine phosphate (R01909, EC 2.7.1.35). Catalysed by pyridoxine kinase: KXZ80_06075.
* Glycine <=> L-2-Amino-3-oxobutanoic acid. Acetyl-CoA + Glycine <=> CoA + L-2-Amino-3-oxobutanoic acid (R00371, EC 2.3.1.29). Catalysed by glycine C-acetyltransferase: bioF (KXZ80_10535), KXZ80_15620.
* Ammonia <=> Hydroxylamine. Ammonia + NAD+ + H2O <=> Hydroxylamine + NADH + H+ (R00143, EC 1.7.99.1). Catalysed by hydroxylamine reductase: hcp (KXZ80_09395), hcp (KXZ80_09415), hcp (KXZ80_09420).
* Ammonia <=> Carbamoyl phosphate. ATP + Ammonia + HCO3- <=> ADP + Carbamoyl phosphate + H2O (R00150, EC 2.7.2.2). Catalysed by carbamate kinase: KXZ80_08970, arcC (KXZ80_10680).
* Acetaldehyde <=> Acetate. Acetaldehyde + NAD+ + H2O <=> Acetate + NADH + H+ (R00710, EC 1.2.1.3). Catalysed by aldehyde dehydrogenase (NAD+): KXZ80_04545.
* alpha-D-Ribose 1,2-cyclic phosphate 5-phosphate <=> D-Ribose 1,5-bisphosphate. alpha-D-Ribose 1,2-cyclic phosphate 5-phosphate + H2O <=> D-Ribose 1,5-bisphosphate (R10205, EC 3.1.4.55). Catalysed by phosphoribosyl 1,2-cyclic phosphate phosphodiesterase: KXZ80_06765.
* (S)-Lactate <=> (R)-Lactate (R01450, EC 5.1.2.1). Catalysed by lactate racemase: larA (KXZ80_10400).
* Pyruvate <=> Acetyl-CoA. Acetyl-CoA + Formate <=> CoA + Pyruvate (R00212, EC 2.3.1.54). Catalysed by formate C-acetyltransferase: pflB (KXZ80_13820).
* Pyruvate <=> (S)-Lactate. (S)-Lactate + NAD+ <=> Pyruvate + NADH + H+ (R00703, EC 1.1.1.27). Catalysed by L-lactate dehydrogenase: KXZ80_07265.
* Pyruvate <=> (R)-Lactate. (R)-Lactate + NAD+ <=> Pyruvate + NADH + H+ (R00704, EC 1.1.1.28). Catalysed by D-lactate dehydrogenase: KXZ80_01455.
* Pyruvate <=> L-Cysteine. L-Cysteine + H2O <=> Hydrogen sulfide + Pyruvate + Ammonia (R00782, EC 4.4.1.13). Catalysed by cysteine-S-conjugate beta-lyase: KXZ80_02385, KXZ80_04235, KXZ80_08765.
* L-Cystine <=> Thiocysteine. L-Cystine + H2O <=> Pyruvate + Ammonia + Thiocysteine (R02408, EC 4.4.1.13). Catalysed by cysteine-S-conjugate beta-lyase: KXZ80_02385, KXZ80_04235, KXZ80_08765.
